One subsystem of 645462.3 (emmamglass/PATHGENN), a genome-scale metabolic model of Clostridioides difficile CD196: 5 reactions and 5 genes.
The model file names no subsystems; reactions are grouped by the subsystem or pathway that their identifiers have in BiGG, VMH, KEGG or MetaCyc, so a group may be only a fragment of its pathway.
Gene identifiers with a prefix, such as cdc:CD196_2686, appear to be sequence matches in KEGG and can belong to other species.

- alpha-Aminopropiononitrile + 2 H2O + H+ <=> NH3 + D-Alanine in the cytosol. alpha-Aminopropiononitrile aminohydrolase (EC 3.5.5.1), encoded by cdc:CD196_2686 or lrs:PX52LOC_04805.
- 4-Amino-4-cyanobutanoic acid + 2 H2O <=> NH3 + D-Glutamate in the cytosol. gamma-Amino-gamma-cyanobutanoate aminohydrolase (EC 3.5.5.1), encoded by cdc:CD196_2686 or lrs:PX52LOC_04805.
- L-3-Cyanoalanine + L-Glutamate <=> gamma-Glutamyl-beta-cyanoalanine + H2O in the cytosol. (5-Glutamyl)-peptide:amino-acid 5-glutamyltransferase (EC 2.3.2.2), encoded by cdf:CD630_15340.
- H2O + (R)-Prunasin <=> Mandelonitrile + ALPHA-D-GLUCOSE in the cytosol. (R)-Prunasin beta-D-glucohydrolase (EC 3.2.1.118), encoded by now:GBF35_11770 or noa:BKM31_32915.
- (R)-Prunasin + ALPHA-D-GLUCOSE <=> (R)-Amygdalin + H2O in the cytosol. amygdalin beta-glucosidase (EC 3.2.1.117), encoded by now:GBF35_11770 or noa:BKM31_32915.

Subsystem: Cyanoamino acid metabolism